AGORA 1.03 Lactobacillus plantarum JDM1: Butanoate metabolism
Organism: Lactobacillus plantarum JDM1
3 reactions and 2 genes.

1. acetolactate decarboxylase (ACLDC), EC 4.1.1.5
   (S)-2-Acetolactate + H+ → (R)-Acetoin + CO2  (cytosol)
   Genes: 644042.15.peg.1736

2. succinate-semialdehyde dehydrogenase (NAD), reversible (SSALxr)
   H2O + NAD+ + Succinic semialdehyde ⇌ 2 H+ + NADH + Succinate  (cytosol)
   Genes: 644042.15.peg.2550

3. succinate-semialdehyde dehydrogenase (NADP), reversible (SSALyr)
   H2O + NADP+ + Succinic semialdehyde ⇌ 2 H+ + NADPH + Succinate  (cytosol)
   Genes: 644042.15.peg.2550

Genes: 644042.15.peg.1736, 644042.15.peg.2550